De Novo Triacylglycerol Biosynthesis TG(10:0/18:0/i-15:0) (SMP0108668, PW109710)

Organism: Bos taurus
Category: Metabolic

Description:
A triglyceride (TG, triacylglycerol, TAG, or triacylglyceride) is an ester derived from glycerol and three fatty acids. Triglycerides are the main constituents of body fat in humans and other animals, as well as vegetable fat. They are also present in the blood to enable the bidirectional transference of adipose fat and blood glucose from the liver, and are a major component of human skin oils (Wikipedia). De novo biosynthesis of triglycerides is also known as the phosphatidic acid pathway, and it is mainly associated with the liver and adipose tissue. All membrane-localized enzymes are coloured dark green in the image. First, dihydroxyacetone phosphate (or glycerone phosphate) from glycolysis is used by the cytosolic enzyme glycerol-3-phosphate dehydrogenase [NAD(+)] to synthesize sn-glycerol 3-phosphate. Second, the mitochondrial outer membrane enzyme glycerol-3-phosphate acyltransferase esterifies an acyl-group to the sn-1 position of sn-glycerol 3-phosphate to form 1-acyl-sn-glycerol 3-phosphate (lysophosphatidic acid or LPA). The next three steps are localized to the endoplasmic reticulum membrane. The enzyme 1-acyl-sn-glycerol-3-phosphate acyltransferase converts LPA into phosphatidic acid (1,2-diacyl-sn-glycerol 3-phosphate) by esterifying an acyl-group to the sn-2 position of the glycerol backbone. Next, magnesium-dependent phosphatidate phosphatase catalyzes the conversion of phosphatidic acid into diacylglycerol. Last, the enzyme diacylglycerol O-acyltransferase synthesizes triacylglycerol from diacylglycerol and a fatty acyl-CoA.

Steps:
1. NADH + Dihydroxyacetone phosphate + Hydrogen Ion => NAD + Glycerol 3-phosphate; catalysed by Glycerol-3-phosphate dehydrogenase [NAD(+)], cytoplasmic (GPD1)
2. Decanoyl-CoA + Glycerol 3-phosphate => Coenzyme A + LPA(10:0/0:0); catalysed by Dihydroxyacetone phosphate acyltransferase (GNPAT)
3. Transport: LPA(10:0/0:0) [Mitochondrial Outer Membrane] => LPA(10:0/0:0) [Endoplasmic Reticulum Membrane]
4. Stearoyl-CoA + LPA(10:0/0:0) => Coenzyme A + PA(10:0/18:0); catalysed by 1-acyl-sn-glycerol-3-phosphate acyltransferase alpha (AGPAT1)
5. Water + PA(10:0/18:0) => DG(10:0/18:0/0:0) + Phosphate; catalysed by Lipin 1 (LPIN1)
6. Isopentadecanoyl-CoA + DG(10:0/18:0/0:0) => Coenzyme A + TG(10:0/18:0/i-15:0); catalysed by Diacylglycerol O-acyltransferase 1 (DGAT1)

Linked pathways:
Glycolysis via Dihydroxyacetone phosphate

Proteins:
Glycerol-3-phosphate dehydrogenase [NAD(+)], cytoplasmic (GPD1, Q5EA88); Dihydroxyacetone phosphate acyltransferase (GNPAT, A4IF87); Lipin 1 (LPIN1, E1BPE8); Diacylglycerol O-acyltransferase 1 (DGAT1, Q8MK44); 1-acyl-sn-glycerol-3-phosphate acyltransferase alpha (AGPAT1, Q95JH2)

Metabolites:
Coenzyme A; DG(10:0/18:0/0:0); Decanoyl-CoA; Dihydroxyacetone phosphate; Glycerol 3-phosphate; Hydrogen Ion; Isopentadecanoyl-CoA; LPA(10:0/0:0); NAD; NADH; PA(10:0/18:0); Phosphate; Stearoyl-CoA; TG(10:0/18:0/i-15:0); Water